One subsystem of 72759.16 (emmamglass/PATHGENN), a genome-scale metabolic model of Staphylococcus aureus: 9 reactions and 16 genes.
The model file names no subsystems; reactions are grouped by the subsystem or pathway that their identifiers have in BiGG, VMH, KEGG or MetaCyc, so a group may be only a fragment of its pathway.
The model names genes by KEGG entries, such as sau:SA1962. These are probably homologs, not this organism's own genes.

1. Protein-N(pai)-phosphohistidine:sugar N(pai)-phosphotransferase, EC 2.7.1.69
   D-Mannitol + Protein N-pros-phosphohistidine <-> 1-O-phosphonato-D-mannitol + Protein histidine  (cytosol)
   Genes: sau:SA1962 or sau:SA1960 or dat:HRM2_08670

2. Protein-N(pai)-phosphohistidine:sugar N(pai)-phosphotransferase, EC 2.7.1.69
   D-Fructose + Protein N-pros-phosphohistidine <-> D-fructose-1-phosphate + Protein histidine  (cytosol)
   Genes: sau:SA0655 or sau:SA2434

3. D-Fructose 1-phosphate D-glyceraldehyde-3-phosphate-lyase, EC 4.1.2.13
   D-fructose-1-phosphate <-> Glycerone-phosphate + D-Glyceraldehyde  (cytosol)
   Genes: sau:SA2399 or sau:SA1927

4. Fructose-1-Phosphate Kinase, EC 2.7.1.56
   ATP + D-fructose-1-phosphate <-> ADP + H+ + D-fructose-1,6-bisphosphate  (cytosol)
   Genes: sau:SA0654

5. D-mannose-6-phosphate aldose-ketose-isomerase, EC 5.3.1.8
   D-mannose-6-phosphate <-> 6-O-phosphonato-beta-D-fructofuranose  (cytosol)
   Genes: sau:SA1945 or sau:SA2435

6. ATP:D-fructose 6-phosphotransferase, EC 2.7.1.1, 2.7.1.4
   D-Fructose + ATP <-> ADP + H+ + 6-O-phosphonato-beta-D-fructofuranose  (cytosol)
   Genes: sau:SA1845

7. D-Mannitol-1-Phosphate:Nad+ 5-Oxidoreductase, EC 1.1.1.140
   D-mannitol-1-phosphate + NAD <-> NADH + H+ + 6-O-phosphonato-beta-D-fructofuranose  (cytosol)
   Genes: sau:SA1963

8. D-Allose-6-Phosphate Aldose-Ketose-Isomerase, EC 5.3.1.-
   D-Allose 6-phosphate <-> Allulose 6-phosphate  (cytosol)
   Genes: pcay:FRD00_24375 or tmt:Tmath_0186

9. D-Glucitol:NAD+ 2-oxidoreductase, EC 1.1.1.124, 1.1.1.138, 1.1.1.14
   Sorbitol + NAD <-> NADH + H+ + D-Fructose  (cytosol)
   Genes: sah:SaurJH1_0239 or sau:SA0240

Subsystem: Fructose and mannose metabolism